AGORA2 Salmonella enterica subsp enterica serovar Enteritidis str P125109: Glycerophospholipid metabolism (part 2 of 2)
Organism: Salmonella enterica subsp enterica serovar Enteritidis str P125109
189 reactions and 26 genes.

98. anteisoheptadecanoyl-CDPdiacylglycerolsn-glycerol-3-phosphate 3-phosphatidyltransferase (PGSAAI17), EC 2.7.8.5
   CDP-1,2-dianteisoheptadecanoylglycerol (14-methyl-hexadecanoyl, anteiso-C17) + Glycerol 3-phosphate => CMP + H+ + Phosphatidylglycerophosphate (14-methyl-hexadecanoyl, anteiso-C17)  (cytosol)
   Genes: SEN_RS05505
   MetaNetX MNXR28717

99. anteisoheptadecanoyl-Phosphatidylglycerophosphate phosphohydrolase (PGPPAI17), EC 3.1.3.27
   H2O + Phosphatidylglycerophosphate (14-methyl-hexadecanoyl, anteiso-C17) => Phosphatidylglycerol (14-methyl-hexadecanoyl, anteiso-C17) + phosphate  (cytosol)
   Genes: SEN_RS02065 or SEN_RS06855
   MetaNetX MNXR28723

100. anteisoheptadecanoyl-CDPdiacylglycerol-serine O-phosphatidyltransferase (PSSAAI17), EC 2.7.8.8
   CDP-1,2-dianteisoheptadecanoylglycerol (14-methyl-hexadecanoyl, anteiso-C17) + L-serine => CMP + H+ + Phosphatidylserine (14-methyl-hexadecanoyl, anteiso-C17)  (cytosol)
   Genes: SEN_RS13405
   MetaNetX MNXR28684

101. anteisoheptadecanoyl-phosphatidylserine decarboxylase (PSDAI17), EC 4.1.1.65
   H+ + Phosphatidylserine (14-methyl-hexadecanoyl, anteiso-C17) => CO2 + Phosphatidylethanolamine (14-methyl-hexadecanoyl, anteiso-C17)  (cytosol)
   Genes: SEN_RS21430
   MetaNetX MNXR28690

102. isotetradecanoyl-glycerol-3-phosphate O-acyltransferase (G3PATI14), EC 2.3.1.15
   Glycerol 3-phosphate + H+ + fa1coa,Iso-C14:0 CoA Isotetradecanoyl-CoA => 1-isotetradecanoyl-sn-glycerol 3-phosphate (12-methyl-tridecanoyl, iso-C14) + CoA  (cytosol)
   Genes: SEN_RS20850 or (SEN_RS15855 and SEN_RS09650)
   MetaNetX MNXR28664

103. isotetradecanoyl-1-acylglycerol-3-phosphate O-acyltransferase (ACOAAGPATI14), EC 2.3.1.51
   1-isotetradecanoyl-sn-glycerol 3-phosphate (12-methyl-tridecanoyl, iso-C14) + fa1coa,Iso-C14:0 CoA Isotetradecanoyl-CoA => CoA + H+ + 1,2-diisotetradecanoyl-sn-glycerol 3-phosphate (12-methyl-tridecanoyl, iso-C14)  (cytosol)
   Genes: SEN_RS15685
   MetaNetX MNXR28673

104. isotetradecanoyl-phosphatidate cytidylyltransferase (DASYNI14), EC 2.7.7.41
   CTP + H+ + 1,2-diisotetradecanoyl-sn-glycerol 3-phosphate (12-methyl-tridecanoyl, iso-C14) => CDP-1,2-diisotetradecanoylglycerol (12-methyl-tridecanoyl, iso-C14) + Diphosphate  (cytosol)
   Genes: SEN_RS01150
   MetaNetX MNXR80503

105. isotetradecanoyl-CDPdiacylglycerolsn-glycerol-3-phosphate 3-phosphatidyltransferase (PGSAI14), EC 2.7.8.5
   CDP-1,2-diisotetradecanoylglycerol (12-methyl-tridecanoyl, iso-C14) + Glycerol 3-phosphate => CMP + H+ + Phosphatidylglycerophosphate (12-methyltridecanoyl, iso-C14)  (cytosol)
   Genes: SEN_RS05505
   MetaNetX MNXR28718

106. isotetradecanoyl-Phosphatidylglycerophosphate phosphohydrolase (PGPPI14), EC 3.1.3.27
   H2O + Phosphatidylglycerophosphate (12-methyltridecanoyl, iso-C14) => Phosphatidylglycerol (12-methyltridecanoyl, iso-C14) + phosphate  (cytosol)
   Genes: SEN_RS02065 or SEN_RS06855
   MetaNetX MNXR28724

107. isotetradecanoyl-CDPdiacylglycerol-serine O-phosphatidyltransferase (PSSAI14), EC 2.7.8.8
   CDP-1,2-diisotetradecanoylglycerol (12-methyl-tridecanoyl, iso-C14) + L-serine => CMP + H+ + Phosphatidylserine (12-methyl-tridecanoyl, iso-C14)  (cytosol)
   Genes: SEN_RS13405
   MetaNetX MNXR28685

108. isotetradecanoyl-phosphatidylserine decarboxylase (PSDI14), EC 4.1.1.65
   H+ + Phosphatidylserine (12-methyl-tridecanoyl, iso-C14) => CO2 + Phosphatidylethanolamine (12-methyl-tridecanoyl, iso-C14)  (cytosol)
   Genes: SEN_RS21430
   MetaNetX MNXR28691

109. isopentadecanoyl-glycerol-3-phosphate O-acyltransferase (G3PATI15), EC 2.3.1.15
   Glycerol 3-phosphate + H+ + fa3coa,Iso-C15:0 CoA Isopentadecanoyl-CoA => 1-isopentadecanoyl-sn-glycerol 3-phosphate (13-methyl-tetradecanoyl, iso-C15) + CoA  (cytosol)
   Genes: SEN_RS20850 or (SEN_RS09650 and SEN_RS15855)
   MetaNetX MNXR28665

110. isopentadecanoyl-1-acylglycerol-3-phosphate O-acyltransferase (ACOAAGPATI15), EC 2.3.1.51
   1-isopentadecanoyl-sn-glycerol 3-phosphate (13-methyl-tetradecanoyl, iso-C15) + fa3coa,Iso-C15:0 CoA Isopentadecanoyl-CoA => CoA + H+ + 1,2-diisopentadecanoyl-sn-glycerol 3-phosphate (13-methyl-tetradecanoyl, iso-C15)  (cytosol)
   Genes: SEN_RS15685
   MetaNetX MNXR28674

111. isopentadecanoyl-phosphatidate cytidylyltransferase (DASYNI15), EC 2.7.7.41
   CTP + H+ + 1,2-diisopentadecanoyl-sn-glycerol 3-phosphate (13-methyl-tetradecanoyl, iso-C15) => CDP-1,2-diisopentadecanoylglycerol (13-methyl-tetradecanoyl, iso-C15) + Diphosphate  (cytosol)
   Genes: SEN_RS01150
   MetaNetX MNXR80504

112. isopentadecanoyl-CDPdiacylglycerolsn-glycerol-3-phosphate 3-phosphatidyltransferase (PGSAI15), EC 2.7.8.5
   CDP-1,2-diisopentadecanoylglycerol (13-methyl-tetradecanoyl, iso-C15) + Glycerol 3-phosphate => CMP + H+ + Phosphatidylglycerophosphate (13-methyltetradecanoyl, iso-C15)  (cytosol)
   Genes: SEN_RS05505
   MetaNetX MNXR28719

113. isopentadecanoyl-Phosphatidylglycerophosphate phosphohydrolase (PGPPI15), EC 3.1.3.27
   H2O + Phosphatidylglycerophosphate (13-methyltetradecanoyl, iso-C15) => Phosphatidylglycerol (13-methyltetradecanoyl, iso-C15) + phosphate  (cytosol)
   Genes: SEN_RS02065 or SEN_RS06855
   MetaNetX MNXR28725

114. isopentadecanoyl-CDPdiacylglycerol-serine O-phosphatidyltransferase (PSSAI15), EC 2.7.8.8
   CDP-1,2-diisopentadecanoylglycerol (13-methyl-tetradecanoyl, iso-C15) + L-serine => CMP + H+ + Phosphatidylserine (13-methyl-tetradecanoyl, iso-C15)  (cytosol)
   Genes: SEN_RS13405
   MetaNetX MNXR28686

115. isopentadecanoyl-phosphatidylserine decarboxylase (PSDI15), EC 4.1.1.65
   H+ + Phosphatidylserine (13-methyl-tetradecanoyl, iso-C15) => CO2 + Phosphatidylethanolamine (13-methyl-tetradecanoyl, iso-C15)  (cytosol)
   Genes: SEN_RS21430
   MetaNetX MNXR28692

116. isohexadecanoyl-glycerol-3-phosphate O-acyltransferase (G3PATI16), EC 2.3.1.15
   Glycerol 3-phosphate + H+ + fa6coa,Iso-C16:0 CoA Isohexadecanoyl-CoA => 1-isohexadecanoyl-sn-glycerol 3-phosphate (14-methyl-pentadecanoyl, iso-C16) + CoA  (cytosol)
   Genes: SEN_RS20850 or (SEN_RS09650 and SEN_RS15855)
   MetaNetX MNXR28667

117. isohexadecanoyl-1-acylglycerol-3-phosphate O-acyltransferase (ACOAAGPATI16), EC 2.3.1.51
   1-isohexadecanoyl-sn-glycerol 3-phosphate (14-methyl-pentadecanoyl, iso-C16) + fa6coa,Iso-C16:0 CoA Isohexadecanoyl-CoA => CoA + H+ + 1,2-diisohexadecanoyl-sn-glycerol 3-phosphate (14-methyl-pentadecanoyl, iso-C16)  (cytosol)
   Genes: SEN_RS15685
   MetaNetX MNXR28676

118. isohexadecanoyl-phosphatidate cytidylyltransferase (DASYNI16), EC 2.7.7.41
   CTP + H+ + 1,2-diisohexadecanoyl-sn-glycerol 3-phosphate (14-methyl-pentadecanoyl, iso-C16) => CDP-1,2-diisohexadecanoylglycerol (14-methyl-pentadecanoyl, iso-C16) + Diphosphate  (cytosol)
   Genes: SEN_RS01150
   MetaNetX MNXR80506

119. isohexadecanoyl-CDPdiacylglycerolsn-glycerol-3-phosphate 3-phosphatidyltransferase (PGSAI16), EC 2.7.8.5
   CDP-1,2-diisohexadecanoylglycerol (14-methyl-pentadecanoyl, iso-C16) + Glycerol 3-phosphate => CMP + H+ + Phosphatidylglycerophosphate (14-methylpentadecanoyl, iso-C16)  (cytosol)
   Genes: SEN_RS05505
   MetaNetX MNXR28721

120. isohexadecanoyl-Phosphatidylglycerophosphate phosphohydrolase (PGPPI16), EC 3.1.3.27
   H2O + Phosphatidylglycerophosphate (14-methylpentadecanoyl, iso-C16) => Phosphatidylglycerol (14-methylpentadecanoyl, iso-C16) + phosphate  (cytosol)
   Genes: SEN_RS02065 or SEN_RS06855
   MetaNetX MNXR28727

121. isohexadecanoyl-CDPdiacylglycerol-serine O-phosphatidyltransferase (PSSAI16), EC 2.7.8.8
   CDP-1,2-diisohexadecanoylglycerol (14-methyl-pentadecanoyl, iso-C16) + L-serine => CMP + H+ + Phosphatidylserine (14-methyl-pentadecanoyl, iso-C16)  (cytosol)
   Genes: SEN_RS13405
   MetaNetX MNXR28688

122. isohexadecanoyl-phosphatidylserine decarboxylase (PSDI16), EC 4.1.1.65
   H+ + Phosphatidylserine (14-methyl-pentadecanoyl, iso-C16) => CO2 + Phosphatidylethanolamine (14-methyl-pentadecanoyl, iso-C16)  (cytosol)
   Genes: SEN_RS21430
   MetaNetX MNXR28694

123. isoheptadecanoyl-glycerol-3-phosphate O-acyltransferase (G3PATI17), EC 2.3.1.15
   Glycerol 3-phosphate + fa11coa, Iso-C17:0 CoA Isoheptadecanoyl-CoA => 1-isoheptadecanoyl-sn-glycerol 3-phosphate (15-methyl-hexadecanoyl, iso-C17) + CoA  (cytosol)
   Genes: SEN_RS20850 or (SEN_RS15855 and SEN_RS09650)
   MetaNetX MNXR28662

124. isoheptadecanoyl-1-acylglycerol-3-phosphate O-acyltransferase (ACOAAGPATI17), EC 2.3.1.51
   1-isoheptadecanoyl-sn-glycerol 3-phosphate (15-methyl-hexadecanoyl, iso-C17) + fa11coa, Iso-C17:0 CoA Isoheptadecanoyl-CoA => CoA + 1,2-diisoheptadecanoyl-sn-glycerol 3-phosphate (15-methyl-hexadecanoyl, iso-C17)  (cytosol)
   Genes: SEN_RS15685
   MetaNetX MNXR28672

125. isoheptadecanoyl-phosphatidate cytidylyltransferase (DASYNI17), EC 2.7.7.41
   CTP + H+ + 1,2-diisoheptadecanoyl-sn-glycerol 3-phosphate (15-methyl-hexadecanoyl, iso-C17) => CDP-1,2-diisoheptadecanoylglycerol (15-methyl-hexadecanoyl, iso-C17) + Diphosphate  (cytosol)
   Genes: SEN_RS01150
   MetaNetX MNXR80501

126. isoheptadecanoyl-CDPdiacylglycerolsn-glycerol-3-phosphate 3-phosphatidyltransferase (PGSAI17), EC 2.7.8.5
   CDP-1,2-diisoheptadecanoylglycerol (15-methyl-hexadecanoyl, iso-C17) + Glycerol 3-phosphate => CMP + H+ + Phosphatidylglycerophosphate (15-methyl-hexadecanoyl, iso-C17)  (cytosol)
   Genes: SEN_RS05505
   MetaNetX MNXR28716

127. isoheptadecanoyl-Phosphatidylglycerophosphate phosphohydrolase (PGPPI17), EC 3.1.3.27
   H2O + Phosphatidylglycerophosphate (15-methyl-hexadecanoyl, iso-C17) => Phosphatidylglycerol (15-methyl-hexadecanoyl, iso-C17) + phosphate  (cytosol)
   Genes: SEN_RS02065 or SEN_RS06855
   MetaNetX MNXR28722

128. isoheptadecanoyl-CDPdiacylglycerol-serine O-phosphatidyltransferase (PSSAI17), EC 2.7.8.8
   CDP-1,2-diisoheptadecanoylglycerol (15-methyl-hexadecanoyl, iso-C17) + L-serine => CMP + H+ + Phosphatidylserine (15-methyl-hexadecanoyl, iso-C17)  (cytosol)
   Genes: SEN_RS13405
   MetaNetX MNXR28683

129. isoheptadecanoyl-phosphatidylserine decarboxylase (PSDI17), EC 4.1.1.65
   H+ + Phosphatidylserine (15-methyl-hexadecanoyl, iso-C17) => CO2 + Phosphatidylethanolamine (15-methyl-hexadecanoyl, iso-C17)  (cytosol)
   Genes: SEN_RS21430
   MetaNetX MNXR28689

130. Glycerol-3-Phosphate Dehydrogenase (NAD) (G3PD1), EC 1.1.1.94
   Glycerol 3-phosphate + NAD+ <=> Dihydroxyacetone phosphate + H+ + NADH  (cytosol)
   Genes: SEN_RS18320
   MetaNetX MNXR2438

131. glycerol-3-phosphate dehydrogenase (NADP) (G3PD2), EC 1.1.1.94
   Glycerol 3-phosphate + NADP+ => Dihydroxyacetone phosphate + H+ + NADPH  (cytosol)
   Genes: SEN_RS18320
   Rhea 11099; KEGG R00844; MetaNetX MNXR99877

132. glycerol-3-phosphate dehydrogenase (ubiquinone-8) (G3PD5), EC 1.1.99.5
   Glycerol 3-phosphate + Ubiquinone-8 => Dihydroxyacetone phosphate + Ubiquinol-8  (cytosol)
   Genes: SEN_RS17430 or (SEN_RS11790 and SEN_RS11785)
   MetaNetX MNXR69074

133. glycerol-3-phosphate dehydrogenase (menaquinone-8) (G3PD6), EC 1.1.99.5
   Glycerol 3-phosphate + Menaquinone 8 => Dihydroxyacetone phosphate + Menaquinol 8  (cytosol)
   Genes: SEN_RS17430 or (SEN_RS11790 and SEN_RS11785)
   MetaNetX MNXR26706

134. glycerol-3-phosphate dehydrogenase (demethylmenaquinone-8) (G3PD7), EC 1.1.99.5
   2-Demethylmenaquinone 8 + Glycerol 3-phosphate => 2-Demethylmenaquinol 8 + Dihydroxyacetone phosphate  (cytosol)
   Genes: SEN_RS17430 or (SEN_RS11785 and SEN_RS11790)
   MetaNetX MNXR69075

135. glycerol 3 phosphate dehydrogenase FAD irreversible (G3PD8i)
   FAD + Glycerol 3-phosphate => Dihydroxyacetone phosphate + FADH2  (cytosol)
   Genes: SEN_RS11790 or SEN_RS17430 or SEN_RS11785

136. Phosphatidylserine syntase (n-C14:0) (PSSA140), EC 2.7.8.8
   CDP-1,2-ditetradecanoylglycerol + L-serine => CMP + H+ + phosphatidylserine (ditetradecanoyl, n-C14:0)  (cytosol)
   Genes: SEN_RS13405
   MetaNetX MNXR69813

137. Phosphatidylserine decarboxylase (n-C14:0) (PSD140), EC 4.1.1.65
   H+ + phosphatidylserine (ditetradecanoyl, n-C14:0) => CO2 + phosphatidylethanolamine (ditetradecanoyl, n-C14:0)  (cytosol)
   Genes: SEN_RS21430
   MetaNetX MNXR69802

138. 6-carboxyhexanoate-CoA ligase (CHCOAL), EC 6.2.1.14
   ATP + CoA + Pimelate => AMP + Pimeloyl-CoA + Diphosphate  (cytosol)
   MetaNetX MNXR1141

139. diacylglycerol kinase (n-C12:0) (DAGK120), EC 2.7.1.107
   1,2-Diacyl-sn-glycerol (didodecanoyl, n-C12:0) + ATP => ADP + H+ + 1,2-didodecanoyl-sn-glycerol 3-phosphate  (cytosol)
   Genes: SEN_RS20855
   MetaNetX MNXR94179

140. diacylglycerol kinase (n-C14:0) (DAGK140), EC 2.7.1.107
   1,2-Diacyl-sn-glycerol (ditetradecanoyl, n-C14:0) + ATP => ADP + H+ + 1,2-ditetradecanoyl-sn-glycerol 3-phosphate  (cytosol)
   Genes: SEN_RS20855
   MetaNetX MNXR94180

141. diacylglycerol kinase (n-C14:1) (DAGK141), EC 2.7.1.107
   1,2-Diacyl-sn-glycerol (ditetradec-7-enoyl, n-C14:1) + ATP => ADP + H+ + 1,2-ditetradec-7-enoyl-sn-glycerol 3-phosphate  (cytosol)
   Genes: SEN_RS20855
   MetaNetX MNXR94181

142. diacylglycerol kinase (n-C16:0) (DAGK160), EC 2.7.1.107
   1,2-Diacyl-sn-glycerol (dihexadecanoyl, n-C16:0) + ATP => ADP + H+ + 1,2-dihexadecanoyl-sn-glycerol 3-phosphate  (cytosol)
   Genes: SEN_RS20855
   MetaNetX MNXR82117

143. diacylglycerol kinase (n-C16:1) (DAGK161), EC 2.7.1.107
   1,2-Diacyl-sn-glycerol (dihexadec-9-enoyl, n-C16:1) + ATP => ADP + H+ + 1,2-dihexadec-9-enoyl-sn-glycerol 3-phosphate  (cytosol)
   Genes: SEN_RS20855
   MetaNetX MNXR94182

144. diacylglycerol kinase (n-C18:0) (DAGK180), EC 2.7.1.107
   1,2-Diacyl-sn-glycerol (dioctadecanoyl, n-C18:0) + ATP => ADP + H+ + 1,2-dioctadecanoyl-sn-glycerol 3-phosphate  (cytosol)
   Genes: SEN_RS20855
   MetaNetX MNXR94183

145. diacylglycerol kinase (n-C18:1) (DAGK181), EC 2.7.1.107
   1,2-Diacyl-sn-glycerol (dioctadec-11-enoyl, n-C18:1) + ATP => ADP + H+ + 1,2-dioctadec-11-enoyl-sn-glycerol 3-phosphate  (cytosol)
   Genes: SEN_RS20855
   MetaNetX MNXR94184

146. Glycerophosphodiester Phosphodiesterase (Glycerophosphocholine) (GPDDA1), EC 3.1.4.2, 3.1.4.46
   sn-Glycero-3-phosphocholine + H2O => Choline + Glycerol 3-phosphate + H+  (cytosol)
   Genes: SEN_RS17560 or SEN_RS11775
   Rhea 16064; KEGG R01030; MetaNetX MNXR100410

147. anteisoheptadecanoyl-Diacylglycerol kinase (IAHDGK), EC 2.7.1.107
   1,2-Dianteisoheptadecanoyl-sn-glycerol + ATP => ADP + H+ + 1,2-dianteisoheptadecanoyl-sn-glycerol 3-phosphate (14-methyl-hexadecanoyl, anteiso-C17)  (cytosol)
   Genes: SEN_RS20855
   MetaNetX MNXR28711

148. anteisopentadecanoyl-Diacylglycerol kinase (IAPDGK), EC 2.7.1.107
   1,2-Dianteisopentadecanoyl-sn-glycerol + ATP => ADP + H+ + 1,2-dianteisopentadecanoyl-sn-glycerol 3-phosphate (12-methyl-tetradecanoyl, anteiso-C15)  (cytosol)
   Genes: SEN_RS20855
   MetaNetX MNXR28714

149. isoheptadecanoyl-Diacylglycerol kinase (IHDGK), EC 2.7.1.107
   1,2-Diisoheptadecanoyl-sn-glycerol + ATP => ADP + H+ + 1,2-diisoheptadecanoyl-sn-glycerol 3-phosphate (15-methyl-hexadecanoyl, iso-C17)  (cytosol)
   Genes: SEN_RS20855
   MetaNetX MNXR28710

150. isohexadecanoyl-Diacylglycerol kinase (IHXDGK), EC 2.7.1.107
   1,2-Diisohexadecanoyl-sn-glycerol + ATP => ADP + H+ + 1,2-diisohexadecanoyl-sn-glycerol 3-phosphate (14-methyl-pentadecanoyl, iso-C16)  (cytosol)
   Genes: SEN_RS20855
   MetaNetX MNXR28715

151. isopentadecanoyl-Diacylglycerol kinase (IPDGK), EC 2.7.1.107
   1,2-Diisopentadecanoyl-sn-glycerol + ATP => ADP + H+ + 1,2-diisopentadecanoyl-sn-glycerol 3-phosphate (13-methyl-tetradecanoyl, iso-C15)  (cytosol)
   Genes: SEN_RS20855
   MetaNetX MNXR28713

152. isotetradecanoyl-Diacylglycerol kinase (ITDGK), EC 2.7.1.107
   1,2-Diisotetradecanoyl-sn-glycerol + ATP => ADP + H+ + 1,2-diisotetradecanoyl-sn-glycerol 3-phosphate (12-methyl-tridecanoyl, iso-C14)  (cytosol)
   Genes: SEN_RS20855
   MetaNetX MNXR28712

153. Lysophospholipase L1 (2-acylglycerophosphoethanolamine, n-C12:0) (LPLIPAL1E120), EC 3.1.1.5
   1-Acyl-sn-glycero-3-phosphoethanolamine (n-C12:0) + H2O => laurate + sn-Glycero-3-phosphoethanolamine + H+  (cytosol)
   Genes: SEN_RS19545
   MetaNetX MNXR94194

154. Glycerophosphodiester phosphodiesterase (Glycerophosphoethanolamine) (GPDDA2), EC 3.1.4.46
   sn-Glycero-3-phosphoethanolamine + H2O => Ethanolamine + Glycerol 3-phosphate + H+  (cytosol)
   Genes: SEN_RS17560 or SEN_RS11775
   MetaNetX MNXR2803

155. Lysophospholipase L1 (2-acylglycerophosphoethanolamine, n-C14:0) (LPLIPAL1E140), EC 3.1.1.5
   1-Acyl-sn-glycero-3-phosphoethanolamine (n-C14:0) + H2O => sn-Glycero-3-phosphoethanolamine + H+ + tetradecanoate (n-C14:0)  (cytosol)
   Genes: SEN_RS19545
   MetaNetX MNXR3277

156. Lysophospholipase L1 (2-acylglycerophosphoethanolamine, n-C14:1) (LPLIPAL1E141), EC 3.1.1.5
   1-Acyl-sn-glycero-3-phosphoethanolamine (n-C14:1) + H2O => sn-Glycero-3-phosphoethanolamine + H+ + tetradecenoate (n-C14:1)  (cytosol)
   Genes: SEN_RS19545
   MetaNetX MNXR94195

157. Lysophospholipase L1 (2-acylglycerophosphoethanolamine, n-C16:0) (LPLIPAL1E160), EC 3.1.1.5
   1-Acyl-sn-glycero-3-phosphoethanolamine (n-C16:0) + H2O => sn-Glycero-3-phosphoethanolamine + H+ + Hexadecanoate (n-C16:0)  (cytosol)
   Genes: SEN_RS19545
   MetaNetX MNXR3279

158. Lysophospholipase L1 (2-acylglycerophosphoethanolamine, n-C16:1) (LPLIPAL1E161), EC 3.1.1.5
   1-Acyl-sn-glycero-3-phosphoethanolamine (n-C16:1) + H2O => sn-Glycero-3-phosphoethanolamine + H+ + Hexadecenoate (n-C16:1)  (cytosol)
   Genes: SEN_RS19545
   MetaNetX MNXR94196

159. Lysophospholipase L1 (2-acylglycerophosphoethanolamine, n-C18:0) (LPLIPAL1E180), EC 3.1.1.5
   1-Acyl-sn-glycero-3-phosphoethanolamine (n-C18:0) + H2O => sn-Glycero-3-phosphoethanolamine + H+ + octadecanoate (n-C18:0)  (cytosol)
   Genes: SEN_RS19545
   MetaNetX MNXR80382

160. Lysophospholipase L1 (2-acylglycerophosphoethanolamine, n-C18:1) (LPLIPAL1E181), EC 3.1.1.5
   1-Acyl-sn-glycero-3-phosphoethanolamine (n-C18:1) + H2O => sn-Glycero-3-phosphoethanolamine + H+ + octadecenoate (n-C18:1)  (cytosol)
   Genes: SEN_RS19545
   MetaNetX MNXR80383

161. Lysophospholipase L1 (2-acylglycerophosphoglycerol, n-C12:0) (LPLIPAL1G120), EC 3.1.1.5
   1-Acyl-sn-glycero-3-phosphoglycerol (n-C12:0) + H2O => laurate + Glycerophosphoglycerol + H+  (cytosol)
   Genes: SEN_RS19545
   MetaNetX MNXR94197

162. Glycerophosphodiester phosphodiesterase (Glycerophosphoglycerol) (GPDDA4), EC 3.1.4.46
   Glycerophosphoglycerol + H2O => Glycerol 3-phosphate + Glycerol + H+  (cytosol)
   Genes: SEN_RS17560 or SEN_RS11775
   MetaNetX MNXR69183

163. Lysophospholipase L1 (2-acylglycerophosphoglycerol, n-C14:0) (LPLIPAL1G140), EC 3.1.1.5
   1-Acyl-sn-glycero-3-phosphoglycerol (n-C14:0) + H2O => Glycerophosphoglycerol + H+ + tetradecanoate (n-C14:0)  (cytosol)
   Genes: SEN_RS19545
   MetaNetX MNXR94198

164. Lysophospholipase L1 (2-acylglycerophosphoglycerol, n-C14:1) (LPLIPAL1G141), EC 3.1.1.5
   1-Acyl-sn-glycero-3-phosphoglycerol (n-C14:1) + H2O => Glycerophosphoglycerol + H+ + tetradecenoate (n-C14:1)  (cytosol)
   Genes: SEN_RS19545
   MetaNetX MNXR94199

165. Lysophospholipase L1 (2-acylglycerophosphoglycerol, n-C16:0) (LPLIPAL1G160), EC 3.1.1.5
   1-Acyl-sn-glycero-3-phosphoglycerol (n-C16:0) + H2O => Glycerophosphoglycerol + H+ + Hexadecanoate (n-C16:0)  (cytosol)
   Genes: SEN_RS19545
   MetaNetX MNXR94200

166. Lysophospholipase L1 (2-acylglycerophosphoglycerol, n-C16:1) (LPLIPAL1G161), EC 3.1.1.5
   1-Acyl-sn-glycero-3-phosphoglycerol (n-C16:1) + H2O => Glycerophosphoglycerol + H+ + Hexadecenoate (n-C16:1)  (cytosol)
   Genes: SEN_RS19545
   MetaNetX MNXR94201

167. Lysophospholipase L1 (2-acylglycerophosphoglycerol, n-C18:0) (LPLIPAL1G180), EC 3.1.1.5
   1-Acyl-sn-glycero-3-phosphoglycerol (n-C18:0) + H2O => Glycerophosphoglycerol + H+ + octadecanoate (n-C18:0)  (cytosol)
   Genes: SEN_RS19545
   MetaNetX MNXR94202

168. Lysophospholipase L1 (2-acylglycerophosphoglycerol, n-C18:1) (LPLIPAL1G181), EC 3.1.1.5
   1-Acyl-sn-glycero-3-phosphoglycerol (n-C18:1) + H2O => Glycerophosphoglycerol + H+ + octadecenoate (n-C18:1)  (cytosol)
   Genes: SEN_RS19545
   MetaNetX MNXR69346

169. Lysophospholipase L2 (2-acylglycerophosphotidate, n-C12:0) (LPLIPAL2A120), EC 3.1.1.5
   2-dodecanoyl-sn-glycerol 3-phosphate + H2O => laurate + Glycerol 3-phosphate + 2 H+  (cytosol)
   Genes: SEN_RS19545
   MetaNetX MNXR69347

170. Lysophospholipase L2 (2-acylglycerophosphotidate, n-C14:0) (LPLIPAL2A140), EC 3.1.1.5
   2-tetradecanoyl-sn-glycerol 3-phosphate + H2O => Glycerol 3-phosphate + 2 H+ + tetradecanoate (n-C14:0)  (cytosol)
   Genes: SEN_RS19545
   MetaNetX MNXR69348

171. Lysophospholipase L2 (2-acylglycerophosphotidate, n-C14:1) (LPLIPAL2A141), EC 3.1.1.5
   2-tetradec-7-enoyl-sn-glycerol 3-phosphate + H2O => Glycerol 3-phosphate + 2 H+ + tetradecenoate (n-C14:1)  (cytosol)
   Genes: SEN_RS19545
   MetaNetX MNXR69349

172. Lysophospholipase L2 (2-acylglycerophosphotidate, n-C16:0) (LPLIPAL2A160), EC 3.1.1.5
   2-hexadecanoyl-sn-glycerol 3-phosphate + H2O => Glycerol 3-phosphate + 2 H+ + Hexadecanoate (n-C16:0)  (cytosol)
   Genes: SEN_RS19545
   MetaNetX MNXR83224

173. Lysophospholipase L2 (2-acylglycerophosphotidate, n-C16:1) (LPLIPAL2A161), EC 3.1.1.5
   2-hexadec-9-enoyl-sn-glycerol 3-phosphate + H2O => Glycerol 3-phosphate + 2 H+ + Hexadecenoate (n-C16:1)  (cytosol)
   Genes: SEN_RS19545
   MetaNetX MNXR80385

174. Lysophospholipase L2 (2-acylglycerophosphotidate, n-C18:0) (LPLIPAL2A180), EC 3.1.1.5
   2-octadecanoyl-sn-glycerol 3-phosphate + H2O => Glycerol 3-phosphate + 2 H+ + octadecanoate (n-C18:0)  (cytosol)
   Genes: SEN_RS19545
   MetaNetX MNXR83225

175. Lysophospholipase L2 (2-acylglycerophosphotidate, n-C18:1) (LPLIPAL2A181), EC 3.1.1.5
   2-octadec-11-enoyl-sn-glycerol 3-phosphate + H2O => Glycerol 3-phosphate + 2 H+ + octadecenoate (n-C18:1)  (cytosol)
   Genes: SEN_RS19545
   MetaNetX MNXR69352

176. Lysophospholipase L2 (2-acylglycerophosphoethanolamine, n-C12:0) (LPLIPAL2E120), EC 3.1.1.5
   2-Acyl-sn-glycero-3-phosphoethanolamine (n-C12:0) + H2O => laurate + sn-Glycero-3-phosphoethanolamine + H+  (cytosol)
   Genes: SEN_RS19545
   MetaNetX MNXR94217

177. Lysophospholipase L2 (2-acylglycerophosphoethanolamine, n-C14:0) (LPLIPAL2E140), EC 3.1.1.5
   2-Acyl-sn-glycero-3-phosphoethanolamine (n-C14:0) + H2O => sn-Glycero-3-phosphoethanolamine + H+ + tetradecanoate (n-C14:0)  (cytosol)
   Genes: SEN_RS19545
   MetaNetX MNXR3312

178. Lysophospholipase L2 (2-acylglycerophosphoethanolamine, n-C14:1) (LPLIPAL2E141), EC 3.1.1.5
   2-Acyl-sn-glycero-3-phosphoethanolamine (n-C14:1) + H2O => sn-Glycero-3-phosphoethanolamine + H+ + tetradecenoate (n-C14:1)  (cytosol)
   Genes: SEN_RS19545
   MetaNetX MNXR94218

179. Lysophospholipase L2 (2-acylglycerophosphoethanolamine, n-C16:0) (LPLIPAL2E160), EC 3.1.1.5
   2-Acyl-sn-glycero-3-phosphoethanolamine (n-C16:0) + H2O => sn-Glycero-3-phosphoethanolamine + H+ + Hexadecanoate (n-C16:0)  (cytosol)
   Genes: SEN_RS19545
   MetaNetX MNXR69370

180. Lysophospholipase L2 (2-acylglycerophosphoethanolamine, n-C16:1) (LPLIPAL2E161), EC 3.1.1.5
   2-Acyl-sn-glycero-3-phosphoethanolamine (n-C16:1) + H2O => sn-Glycero-3-phosphoethanolamine + H+ + Hexadecenoate (n-C16:1)  (cytosol)
   Genes: SEN_RS19545
   MetaNetX MNXR94219

181. Lysophospholipase L2 (2-acylglycerophosphoethanolamine, n-C18:0) (LPLIPAL2E180), EC 3.1.1.5
   2-Acyl-sn-glycero-3-phosphoethanolamine (n-C18:0) + H2O => sn-Glycero-3-phosphoethanolamine + H+ + octadecanoate (n-C18:0)  (cytosol)
   Genes: SEN_RS19545
   MetaNetX MNXR69371

182. Lysophospholipase L2 (2-acylglycerophosphoethanolamine, n-C18:1) (LPLIPAL2E181), EC 3.1.1.5
   2-Acyl-sn-glycero-3-phosphoethanolamine (n-C18:1) + H2O => sn-Glycero-3-phosphoethanolamine + H+ + octadecenoate (n-C18:1)  (cytosol)
   Genes: SEN_RS19545
   MetaNetX MNXR94220

183. Lysophospholipase L2 (2-acylglycerophosphoglycerol, n-C12:0) (LPLIPAL2G120), EC 3.1.1.5
   2-Acyl-sn-glycero-3-phosphoglycerol (n-C12:0) + H2O => laurate + Glycerophosphoglycerol + H+  (cytosol)
   Genes: SEN_RS19545
   MetaNetX MNXR94221

184. Lysophospholipase L2 (2-acylglycerophosphoglycerol, n-C14:0) (LPLIPAL2G140), EC 3.1.1.5
   2-Acyl-sn-glycero-3-phosphoglycerol (n-C14:0) + H2O => Glycerophosphoglycerol + H+ + tetradecanoate (n-C14:0)  (cytosol)
   Genes: SEN_RS19545
   MetaNetX MNXR94222

185. Lysophospholipase L2 (2-acylglycerophosphoglycerol, n-C14:1) (LPLIPAL2G141), EC 3.1.1.5
   2-Acyl-sn-glycero-3-phosphoglycerol (n-C14:1) + H2O => Glycerophosphoglycerol + H+ + tetradecenoate (n-C14:1)  (cytosol)
   Genes: SEN_RS19545
   MetaNetX MNXR94223

186. Lysophospholipase L2 (2-acylglycerophosphoglycerol, n-C16:0) (LPLIPAL2G160), EC 3.1.1.5
   2-Acyl-sn-glycero-3-phosphoglycerol (n-C16:0) + H2O => Glycerophosphoglycerol + H+ + Hexadecanoate (n-C16:0)  (cytosol)
   Genes: SEN_RS19545
   MetaNetX MNXR94224

187. Lysophospholipase L2 (2-acylglycerophosphoglycerol, n-C16:1) (LPLIPAL2G161), EC 3.1.1.5
   2-Acyl-sn-glycero-3-phosphoglycerol (n-C16:1) + H2O => Glycerophosphoglycerol + H+ + Hexadecenoate (n-C16:1)  (cytosol)
   Genes: SEN_RS19545
   MetaNetX MNXR94225

188. Lysophospholipase L2 (2-acylglycerophosphoglycerol, n-C18:0) (LPLIPAL2G180), EC 3.1.1.5
   2-Acyl-sn-glycero-3-phosphoglycerol (n-C18:0) + H2O => Glycerophosphoglycerol + H+ + octadecanoate (n-C18:0)  (cytosol)
   Genes: SEN_RS19545
   MetaNetX MNXR94226

189. Lysophospholipase L2 (2-acylglycerophosphoglycerol, n-C18:1) (LPLIPAL2G181), EC 3.1.1.5
   2-Acyl-sn-glycero-3-phosphoglycerol (n-C18:1) + H2O => Glycerophosphoglycerol + H+ + octadecenoate (n-C18:1)  (cytosol)
   Genes: SEN_RS19545
   MetaNetX MNXR94227